One subsystem of Recon2.2_FBC_trimmed_final (PhysiCelldFBA/dfba_sbml_models), a genome-scale metabolic model of an organism or community that the file does not name: 199 reactions and 23 genes (part 2 of 2).
The model file names no subsystems; reactions are grouped by the subsystem or pathway that their identifiers have in BiGG, VMH, KEGG or MetaCyc, so a group may be only a fragment of its pathway.

reaction | equation | compartment | EC | gene rule | PMID
efflux of 31-O-desmethyl tacrolimus into intestinal lumen by ABC transporter | 31-DMT or M-II, 31-O-desmethyl tacrolimus [cytoplasm] + ATP(4-) [cytoplasm] + water [cytoplasm] → 31-DMT or M-II, 31-O-desmethyl tacrolimus [extracellular space] + ADP(3-) [cytoplasm] + proton [cytoplasm] + hydrogenphosphate [cytoplasm] | several | - | - | -
exit of 31-O-desmethyl tacrolimus into portal blood | 31-DMT or M-II, 31-O-desmethyl tacrolimus [extracellular space] → 31-DMT or M-II, 31-O-desmethyl tacrolimus [cytoplasm] | several | - | - | -
efflux of 3''-S-hydroxy-pravastatin-tetranor into bile | 3'-S-hydroxy-pravastatin-tetranor [cytoplasm] + ATP(4-) [cytoplasm] + water [cytoplasm] → 3'-S-hydroxy-pravastatin-tetranor [extracellular space] + ADP(3-) [cytoplasm] + proton [cytoplasm] + hydrogenphosphate [cytoplasm] | several | - | HGNC_42 or HGNC_53 or HGNC_74 | -
exit of 3''-S-hydroxy-pravastatin-tetranor into hepatic vein | 3'-S-hydroxy-pravastatin-tetranor [extracellular space] → 3'-S-hydroxy-pravastatin-tetranor [cytoplasm] | several | - | - | -
excretion of 4-beta-OH-gliclazide into bile | 4-beta-OH-gliclazide [cytoplasm] + ATP(4-) [cytoplasm] + water [cytoplasm] → 4-beta-OH-gliclazide [extracellular space] + ADP(3-) [cytoplasm] + proton [cytoplasm] + hydrogenphosphate [cytoplasm] | several | - | - | -
excretion of 4-beta-OH-gliclazide into hepatic vein | 4-beta-OH-gliclazide [extracellular space] → 4-beta-OH-gliclazide [cytoplasm] | several | - | - | -
efflux of 3-keto-5,6,-dihydroxy-pravastatin into bile | 3-keto-5,6,-dihydroxy-pravastatin [cytoplasm] + ATP(4-) [cytoplasm] + water [cytoplasm] → 3-keto-5,6,-dihydroxy-pravastatin [extracellular space] + ADP(3-) [cytoplasm] + proton [cytoplasm] + hydrogenphosphate [cytoplasm] | several | - | HGNC_42 or HGNC_53 or HGNC_74 | -
exit of 3-keto-5,6,-dihydroxy-pravastatin into hepatic vein | 3-keto-5,6,-dihydroxy-pravastatin [extracellular space] → 3-keto-5,6,-dihydroxy-pravastatin [cytoplasm] | several | - | - | -
efflux of 5,6-epoxy-3-alpha-iso-pravastatin into bile | 5,6-epoxy-3-alpha-iso-pravastatin [cytoplasm] + ATP(4-) [cytoplasm] + water [cytoplasm] → 5,6-epoxy-3-alpha-iso-pravastatin [extracellular space] + ADP(3-) [cytoplasm] + proton [cytoplasm] + hydrogenphosphate [cytoplasm] | several | - | HGNC_42 or HGNC_53 or HGNC_74 | -
exit of 5,6-epoxy-3-alpha-iso-pravastatin into hepatic vein | 5,6-epoxy-3-alpha-iso-pravastatin [extracellular space] → 5,6-epoxy-3-alpha-iso-pravastatin [cytoplasm] | several | - | - | -
excretion of 6-alpha-OH-gliclazide into bile | 6-alpha-OH-gliclazide [cytoplasm] + ATP(4-) [cytoplasm] + water [cytoplasm] → 6-alpha-OH-gliclazide [extracellular space] + ADP(3-) [cytoplasm] + proton [cytoplasm] + hydrogenphosphate [cytoplasm] | several | - | - | -
excretion of 6-alpha-OH-gliclazide into hepatic vein | 6-alpha-OH-gliclazide [extracellular space] → 6-alpha-OH-gliclazide [cytoplasm] | several | - | - | -
excretion of 6-beta-OH-gliclazide into bile | 6-beta-OH-gliclazide [cytoplasm] + ATP(4-) [cytoplasm] + water [cytoplasm] → 6-beta-OH-gliclazide [extracellular space] + ADP(3-) [cytoplasm] + proton [cytoplasm] + hydrogenphosphate [cytoplasm] | several | - | - | -
excretion of 6-beta-OH-gliclazide into hepatic vein | 6-beta-OH-gliclazide [extracellular space] → 6-beta-OH-gliclazide [cytoplasm] | several | - | - | -
excretion of 6-beta-OH-gliclazide-glucuronide into bile | 6-beta-OH-gliclazide-glucuronide [cytoplasm] + ATP(4-) [cytoplasm] + water [cytoplasm] → 6-beta-OH-gliclazide-glucuronide [extracellular space] + ADP(3-) [cytoplasm] + proton [cytoplasm] + hydrogenphosphate [cytoplasm] | several | - | - | -
excretion of 6-beta-OH-gliclazide-glucuronide into hepatic vein | 6-beta-OH-gliclazide-glucuronide [extracellular space] → 6-beta-OH-gliclazide-glucuronide [cytoplasm] | several | - | - | -
excretion of 7-alpha-OH-gliclazide into bile | 7-alpha-OH-gliclazide [cytoplasm] + ATP(4-) [cytoplasm] + water [cytoplasm] → 7-alpha-OH-gliclazide [extracellular space] + ADP(3-) [cytoplasm] + proton [cytoplasm] + hydrogenphosphate [cytoplasm] | several | - | - | -
excretion of 7-alpha-OH-gliclazide into hepatic vein | 7-alpha-OH-gliclazide [extracellular space] → 7-alpha-OH-gliclazide [cytoplasm] | several | - | - | -
excretion of 7-beta-OH-gliclazide into bile | 7-beta-OH-gliclazide [cytoplasm] + ATP(4-) [cytoplasm] + water [cytoplasm] → 7-beta-OH-gliclazide [extracellular space] + ADP(3-) [cytoplasm] + proton [cytoplasm] + hydrogenphosphate [cytoplasm] | several | - | - | -
excretion of 7-beta-OH-gliclazide into hepatic vein | 7-beta-OH-gliclazide [extracellular space] → 7-beta-OH-gliclazide [cytoplasm] | several | - | - | -
excretion of 7-beta-OH-gliclazide-glucuronide into bile | 7-beta-OH-gliclazide-glucuronide [cytoplasm] + ATP(4-) [cytoplasm] + water [cytoplasm] → 7-beta-OH-gliclazide-glucuronide [extracellular space] + ADP(3-) [cytoplasm] + proton [cytoplasm] + hydrogenphosphate [cytoplasm] | several | - | - | -
excretion of 7-beta-OH-gliclazide-glucuronide into hepatic vein | 7-beta-OH-gliclazide-glucuronide [extracellular space] → 7-beta-OH-gliclazide-glucuronide [cytoplasm] | several | - | - | -
efflux of 7-hydroxy-3-alpha-iso-pravastatin into bile | 7-hydroxy-3-alpha-iso-pravastatin [cytoplasm] + ATP(4-) [cytoplasm] + water [cytoplasm] → 7-hydroxy-3-alpha-iso-pravastatin [extracellular space] + ADP(3-) [cytoplasm] + proton [cytoplasm] + hydrogenphosphate [cytoplasm] | several | - | HGNC_42 or HGNC_53 or HGNC_74 | -
exit of 7-hydroxy-3-alpha-iso-pravastatin into hepatic vein | 7-hydroxy-3-alpha-iso-pravastatin [extracellular space] → 7-hydroxy-3-alpha-iso-pravastatin [cytoplasm] | several | - | - | -
uptake of allopurinol by the enterocytes | allopurinol [extracellular space] + proton [extracellular space] → allopurinol [cytoplasm] + proton [cytoplasm] | several | - | HGNC_16484 | -
uptake of allopurinol by the hepatocytes | allopurinol [cytoplasm] → allopurinol [extracellular space] | several | - | HGNC_10971 | -
uptake of allopurinol by the enterocytes | allopurinol [extracellular space] + sodium(1+) [extracellular space] → allopurinol [cytoplasm] + sodium(1+) [cytoplasm] | several | - | HGNC_11001 or HGNC_11002 or HGNC_16484 | -
efflux of acetaminophen by P-gp from the enterocytes into lumen | acetaminophen/paracetamol [cytoplasm] + ATP(4-) [cytoplasm] + water [cytoplasm] → acetaminophen/paracetamol [extracellular space] + ADP(3-) [cytoplasm] + proton [cytoplasm] + hydrogenphosphate [cytoplasm] | several | - | HGNC_40 | -
uptake of acetaminophen by enterocytes | acetaminophen/paracetamol [extracellular space] ⇌ acetaminophen/paracetamol [cytoplasm] | several | - | - | -
uptake of acetaminophen by the hepatocytes | acetaminophen/paracetamol [extracellular space] + ATP(4-) [cytoplasm] + water [cytoplasm] → acetaminophen/paracetamol [cytoplasm] + ADP(3-) [cytoplasm] + proton [cytoplasm] + hydrogenphosphate [cytoplasm] | several | - | HGNC_54 | -
uptake of acetaminophen-glutathione-conjugate into the enterocytes | acetaminophen glutathione conjugate [extracellular space] ⇌ acetaminophen glutathione conjugate [cytoplasm] | several | - | - | -
efflux of acetaminophen-glutathione-conjugate from enterocytes into portal blood | acetaminophen glutathione conjugate [cytoplasm] + ATP(4-) [cytoplasm] + water [cytoplasm] → acetaminophen glutathione conjugate [extracellular space] + ADP(3-) [cytoplasm] + proton [cytoplasm] + hydrogenphosphate [cytoplasm] | several | - | HGNC_54 | -
uptake of acetaminophen-glutathione-conjugate by the hepatocytes | acetaminophen glutathione conjugate [extracellular space] + ATP(4-) [cytoplasm] + water [cytoplasm] → acetaminophen glutathione conjugate [cytoplasm] + ADP(3-) [cytoplasm] + proton [cytoplasm] + hydrogenphosphate [cytoplasm] | several | - | HGNC_54 | -
efflux of acetaminophen-glucuronide-conjugate from enterocytes into portal blood | Acetaminophen glucuronide [cytoplasm] + ATP(4-) [cytoplasm] + water [cytoplasm] → Acetaminophen glucuronide [extracellular space] + ADP(3-) [cytoplasm] + proton [cytoplasm] + hydrogenphosphate [cytoplasm] | several | - | HGNC_54 | -
uptake of acetaminophen-glucuronide-conjugate by the hepatocytes | Acetaminophen glucuronide [extracellular space] + ATP(4-) [cytoplasm] + water [cytoplasm] → Acetaminophen glucuronide [cytoplasm] + ADP(3-) [cytoplasm] + proton [cytoplasm] + hydrogenphosphate [cytoplasm] | several | - | HGNC_54 | -
efflux of AM19-cyclosporine into bile | AM19 (cyclosporine) [cytoplasm] + ATP(4-) [cytoplasm] + water [cytoplasm] → ADP(3-) [cytoplasm] + AM19 (cyclosporine) [extracellular space] + proton [cytoplasm] + hydrogenphosphate [cytoplasm] | several | - | - | -
efflux of AM19-cyclosporine into hepatic vein | AM19 (cyclosporine) [extracellular space] → AM19 (cyclosporine) [cytoplasm] | several | - | - | -
efflux of AM1A-cyclosporine into bile | AM1A (cyclosporine) [cytoplasm] + ATP(4-) [cytoplasm] + water [cytoplasm] → ADP(3-) [cytoplasm] + AM1A (cyclosporine) [extracellular space] + proton [cytoplasm] + hydrogenphosphate [cytoplasm] | several | - | - | -
efflux of AM1A (cyclosporine) into portal blood | AM1A (cyclosporine) [extracellular space] → AM1A (cyclosporine) [cytoplasm] | several | - | - | -
efflux of AM1AL-cyclosporine into bile | AM1AL (cyclosporine) [cytoplasm] + ATP(4-) [cytoplasm] + water [cytoplasm] → ADP(3-) [cytoplasm] + AM1AL (cyclosporine) [extracellular space] + proton [cytoplasm] + hydrogenphosphate [cytoplasm] | several | - | - | -
efflux of AM1AL (cyclosporine) into portal blood | AM1AL (cyclosporine) [extracellular space] → AM1AL (cyclosporine) [cytoplasm] | several | - | - | -
efflux of AM1c9-cyclosporine into bile | AM1c9 (cyclosporine) [cytoplasm] + ATP(4-) [cytoplasm] + water [cytoplasm] → ADP(3-) [cytoplasm] + AM1c9 (cyclosporine) [extracellular space] + proton [cytoplasm] + hydrogenphosphate [cytoplasm] | several | - | - | -
efflux of AM1c9-cyclosporine into hepatic vein | AM1c9 (cyclosporine) [extracellular space] → AM1c9 (cyclosporine) [cytoplasm] | several | - | - | -
efflux of AM1c-cyclosporine into bile | AM1c (cyclosporine) [cytoplasm] + ATP(4-) [cytoplasm] + water [cytoplasm] → ADP(3-) [cytoplasm] + AM1c (cyclosporine) [extracellular space] + proton [cytoplasm] + hydrogenphosphate [cytoplasm] | several | - | - | -
efflux of AM1c-cyclosporine into hepatic vein | AM1c (cyclosporine) [extracellular space] → AM1c (cyclosporine) [cytoplasm] | several | - | - | -
efflux of AM1 (cyclosporine) into portal blood | AM1 (cyclosporine) [extracellular space] → AM1 (cyclosporine) [cytoplasm] | several | - | - | -
efflux of AM1-cyclosporine into bile | AM1 (cyclosporine) [cytoplasm] + ATP(4-) [cytoplasm] + water [cytoplasm] → ADP(3-) [cytoplasm] + AM1 (cyclosporine) [extracellular space] + proton [cytoplasm] + hydrogenphosphate [cytoplasm] | several | - | - | -
efflux of AM4N9-cyclosporine into hepatic vein | AM4N9 (cyclosporine) [extracellular space] → AM4N9 (cyclosporine) [cytoplasm] | several | - | - | -
efflux of AM4N9-cyclosporine into bile | AM4N9 (cyclosporine) [cytoplasm] + ATP(4-) [cytoplasm] + water [cytoplasm] → ADP(3-) [cytoplasm] + AM4N9 (cyclosporine) [extracellular space] + proton [cytoplasm] + hydrogenphosphate [cytoplasm] | several | - | - | -
efflux of AM4N-cyclosporine into bile | AM4N (cyclosporine) [cytoplasm] + ATP(4-) [cytoplasm] + water [cytoplasm] → ADP(3-) [cytoplasm] + AM4N (cyclosporine) [extracellular space] + proton [cytoplasm] + hydrogenphosphate [cytoplasm] | several | - | - | -
efflux of AM4N (cyclosporine) into portal blood | AM4N (cyclosporine) [extracellular space] → AM4N (cyclosporine) [cytoplasm] | several | - | - | -
efflux of AM9-cyclosporine into bile | AM9 (cyclosporine) [cytoplasm] + ATP(4-) [cytoplasm] + water [cytoplasm] → ADP(3-) [cytoplasm] + AM9 (cyclosporine) [extracellular space] + proton [cytoplasm] + hydrogenphosphate [cytoplasm] | several | - | - | -
efflux of AM9 (cyclosporine) into portal blood | AM9 (cyclosporine) [extracellular space] → AM9 (cyclosporine) [cytoplasm] | several | - | - | -
excretion of carboxy-gliclazide into bile | ATP(4-) [cytoplasm] + carboxy-gliclazide [cytoplasm] + water [cytoplasm] → ADP(3-) [cytoplasm] + carboxy-gliclazide [extracellular space] + proton [cytoplasm] + hydrogenphosphate [cytoplasm] | several | - | - | -
excretion of carboxy-gliclazide into hepatic vein | carboxy-gliclazide [extracellular space] → carboxy-gliclazide [cytoplasm] | several | - | - | -
exit of cerivastatin-M1 into hepatic vein | cerivastatin-M1 [extracellular space] → cerivastatin-M1 [cytoplasm] | several | - | - | -
efflux of cerivastatin-M1 into bile | ATP(4-) [cytoplasm] + cerivastatin-M1 [cytoplasm] + water [cytoplasm] → ADP(3-) [cytoplasm] + cerivastatin-M1 [extracellular space] + proton [cytoplasm] + hydrogenphosphate [cytoplasm] | several | - | HGNC_74 | -
beta-glucuronidase of cerivastatin-M1-glucuronide to M1 form | cerivastatin-M1-glucuronide + water → cerivastatin-M1 + D-glucuronate | endoplasmic reticulum | - | HGNC_4696 | -
glucuronidation of cerivastatin-M1 | cerivastatin-M1 + UDP-alpha-D-glucuronate(3-) → cerivastatin-M1-glucuronide + proton + UDP(3-) | endoplasmic reticulum | - | HGNC_12530 or HGNC_12535 | -
beta-glucuronidase of cerivastatin-M23-glucuronide to M23 form | cerivastatin-M23-glucuronide + water → cerivastatin-M23 + D-glucuronate | endoplasmic reticulum | - | HGNC_4696 | -
glucuronidation of cerivastatin-M23 | cerivastatin-M23 + UDP-alpha-D-glucuronate(3-) → cerivastatin-M23-glucuronide + proton + UDP(3-) | endoplasmic reticulum | - | HGNC_12530 or HGNC_12535 | -
efflux of cerivastatin-M23 into bile | ATP(4-) [cytoplasm] + cerivastatin-M23 [cytoplasm] + water [cytoplasm] → ADP(3-) [cytoplasm] + cerivastatin-M23 [extracellular space] + proton [cytoplasm] + hydrogenphosphate [cytoplasm] | several | - | HGNC_74 | -
exit of cerivastatin-M23 into hepatic vein | cerivastatin-M23 [extracellular space] → cerivastatin-M23 [cytoplasm] | several | - | - | -
efflux of cerivastatin-M24 into bile | ATP(4-) [cytoplasm] + cerivastatin-M24 [cytoplasm] + water [cytoplasm] → ADP(3-) [cytoplasm] + cerivastatin-M24 [extracellular space] + proton [cytoplasm] + hydrogenphosphate [cytoplasm] | several | - | HGNC_74 | -
exit of cerivastatin-M24 into hepatic vein | cerivastatin-M24 [extracellular space] → cerivastatin-M24 [cytoplasm] | several | - | - | -
efflux of cyclosporine-sulphate into bile | ATP(4-) [cytoplasm] + cyclosporine-sulphate [cytoplasm] + water [cytoplasm] → ADP(3-) [cytoplasm] + cyclosporine-sulphate [extracellular space] + proton [cytoplasm] + hydrogenphosphate [cytoplasm] | several | - | - | -
efflux of cyclosporine-sulphate into hepatic vein | cyclosporine-sulphate [extracellular space] → cyclosporine-sulphate [cytoplasm] | several | - | - | -
uptake of cyclosporine by the enterocytes | cyclosporine [extracellular space] → cyclosporine [cytoplasm] | several | - | - | -
efflux of cyclosporine by P-gp from the enterocytes into lumen | ATP(4-) [cytoplasm] + cyclosporine [cytoplasm] + water [cytoplasm] → ADP(3-) [cytoplasm] + cyclosporine [extracellular space] + proton [cytoplasm] + hydrogenphosphate [cytoplasm] | several | - | HGNC_40 | -
excretion of dehydro-gliclazide into bile | ATP(4-) [cytoplasm] + dehydro-gliclazide [cytoplasm] + water [cytoplasm] → ADP(3-) [cytoplasm] + dehydro-gliclazide [extracellular space] + proton [cytoplasm] + hydrogenphosphate [cytoplasm] | several | - | - | -
excretion of dehydro-gliclazide into hepatic vein | dehydro-gliclazide [extracellular space] → dehydro-gliclazide [cytoplasm] | several | - | - | -
efflux of desacyl dehydro-pravastatin into bile | ATP(4-) [cytoplasm] + desacyl dehydro-pravastatin [cytoplasm] + water [cytoplasm] → ADP(3-) [cytoplasm] + desacyl dehydro-pravastatin [extracellular space] + proton [cytoplasm] + hydrogenphosphate [cytoplasm] | several | - | HGNC_42 or HGNC_53 or HGNC_74 | -
exit of desacyl dehydro-pravastatin into hepatic vein | desacyl dehydro-pravastatin [extracellular space] → desacyl dehydro-pravastatin [cytoplasm] | several | - | - | -
glucuronidation of fluvastatin | fluvastatin + UDP-alpha-D-glucuronate(3-) → fluvstatin-glucuronide + proton + UDP(3-) | endoplasmic reticulum | - | - | -
spontaneous conversion of glucuronide to trans-lactone-fluvastatin in hepatocytes | fluvstatin-glucuronide → D-glucuronate + trans-lactone-fluvastatin | endoplasmic reticulum | - | - | -
hydrolysis of lactone to fluvastatin in hepatocytes | water + trans-lactone-fluvastatin → fluvastatin | endoplasmic reticulum | - | - | -
excretion of gliclazide into bile | ATP(4-) [cytoplasm] + Gliclazide [cytoplasm] + water [cytoplasm] → ADP(3-) [cytoplasm] + Gliclazide [extracellular space] + proton [cytoplasm] + hydrogenphosphate [cytoplasm] | several | - | - | -
uptake of gliclazide into enterocytes | Gliclazide [extracellular space] → Gliclazide [cytoplasm] | several | - | - | -
uptake of ibuprofen acyl glucuronide into hepatocytes | ibuprofen acyl glucuronide [extracellular space] → ibuprofen acyl glucuronide [cytoplasm] | several | - | - | -
release of iboprofen acyl glucuronides into the portal blood | ATP(4-) [cytoplasm] + water [cytoplasm] + ibuprofen acyl glucuronide [cytoplasm] → ADP(3-) [cytoplasm] + proton [cytoplasm] + ibuprofen acyl glucuronide [extracellular space] + hydrogenphosphate [cytoplasm] | several | - | - | -
reconversion of open acid form to lactone form of lovastatin | ATP(4-) + lovastatin-hydroxyacid form → AMP(2-) + lovastatin lactone form + diphosphate(3-) | cytoplasm | - | - | -
conversion of pro-durg lovastatin to active hydroxyacid form in hepatocytes | water + lovastatin lactone form → proton + lovastatin-hydroxyacid form | cytoplasm | - | HGNC_9206 | -
efflux of lovastatin lactone by P-gp from the enterocytes into lumen | ATP(4-) [cytoplasm] + water [cytoplasm] + lovastatin lactone form [cytoplasm] → ADP(3-) [cytoplasm] + proton [cytoplasm] + lovastatin lactone form [extracellular space] + hydrogenphosphate [cytoplasm] | several | - | HGNC_40 | -
uptake of lovastatin by enterocytes | lovastatin lactone form [extracellular space] → lovastatin lactone form [cytoplasm] | several | - | - | -
uptake of midazolam by enterocytes | Midazolam [extracellular space] → Midazolam [cytoplasm] | several | - | - | -
efflux of midazolam by P-gp from the enterocytes into lumen | ATP(4-) [cytoplasm] + water [cytoplasm] + Midazolam [cytoplasm] → ADP(3-) [cytoplasm] + proton [cytoplasm] + Midazolam [extracellular space] + hydrogenphosphate [cytoplasm] | several | - | HGNC_40 | -
efflux of acetaminophen-mercapturate-conjugate from enterocytes into portal blood | ATP(4-) [cytoplasm] + water [cytoplasm] + acetaminophen-mercapturate-conjugate/N-acetyl-cysteine-acetaminophen [cytoplasm] → ADP(3-) [cytoplasm] + proton [cytoplasm] + acetaminophen-mercapturate-conjugate/N-acetyl-cysteine-acetaminophen [extracellular space] + hydrogenphosphate [cytoplasm] | several | - | HGNC_54 | -
uptake of acetaminophen-mercapturate-conjugate by the hepatocytes | ATP(4-) [cytoplasm] + water [cytoplasm] + acetaminophen-mercapturate-conjugate/N-acetyl-cysteine-acetaminophen [extracellular space] → ADP(3-) [cytoplasm] + proton [cytoplasm] + acetaminophen-mercapturate-conjugate/N-acetyl-cysteine-acetaminophen [cytoplasm] + hydrogenphosphate [cytoplasm] | several | - | HGNC_54 | -
excretion of Methyl-hydroxy-gliclazide into bile | ATP(4-) [cytoplasm] + water [cytoplasm] + Methyl-hydroxy-gliclazide [cytoplasm] → ADP(3-) [cytoplasm] + proton [cytoplasm] + Methyl-hydroxy-gliclazide [extracellular space] + hydrogenphosphate [cytoplasm] | several | - | - | -
excretion of Methyl-hydroxy-gliclazide into hepatic vein | Methyl-hydroxy-gliclazide [extracellular space] → Methyl-hydroxy-gliclazide [cytoplasm] | several | - | - | -
uptake of oxypurinol by hepatocytes | oxypurinol [extracellular space] ⇌ oxypurinol [cytoplasm] | several | - | HGNC_10971 | -
release of oxypurinol into portal blood | proton [cytoplasm] + oxypurinol [cytoplasm] ⇌ proton [extracellular space] + oxypurinol [extracellular space] | several | - | - | -
glucuronidation of pitavastatin in hepatocytes | pitavastatin + 2 UDP-alpha-D-glucuronate(3-) → pitavastatin-glucuronide + 2 UDP(3-) | endoplasmic reticulum | - | HGNC_12530 or HGNC_12535 or HGNC_12536 or HGNC_12538 or HGNC_12554 | -
spontaneous conversion of glucuronide to lactone form of pitavastatin in hepatocytes | pitavastatin-glucuronide → 2 D-glucuronate + pitavastatin-lactone | endoplasmic reticulum | - | - | -
hydrolysis of latone to free acid form of pitavastatin in hepatocytes | 2 water + pitavastatin-lactone → 2 proton + pitavastatin | endoplasmic reticulum | - | HGNC_9206 | -
efflux of pravastatin glucuronide into bile | ATP(4-) [cytoplasm] + water [cytoplasm] + pravastatin glucuronide [cytoplasm] → ADP(3-) [cytoplasm] + proton [cytoplasm] + hydrogenphosphate [cytoplasm] + pravastatin glucuronide [extracellular space] | several | - | HGNC_42 or HGNC_53 or HGNC_74 | -
exit of pravastatin glucuronide into hepatic vein | pravastatin glucuronide [extracellular space] → pravastatin glucuronide [cytoplasm] | several | - | - | -
uptake of tacrolimus by enterocytes | Tacrolimus [extracellular space] → Tacrolimus [cytoplasm] | several | - | - | -
efflux of tacrolimus into intestinal lumen by P-gp | ATP(4-) [cytoplasm] + water [cytoplasm] + Tacrolimus [cytoplasm] → ADP(3-) [cytoplasm] + proton [cytoplasm] + hydrogenphosphate [cytoplasm] + Tacrolimus [extracellular space] | several | - | HGNC_40 | -
efflux of triol metabolite of pravastatin into bile | ATP(4-) [cytoplasm] + water [cytoplasm] + triol metabolite of pravastatin [cytoplasm] → ADP(3-) [cytoplasm] + proton [cytoplasm] + hydrogenphosphate [cytoplasm] + triol metabolite of pravastatin [extracellular space] | several | - | HGNC_42 or HGNC_53 or HGNC_74 | -
exit of triol metabolite of pravastatin into hepatic vein | triol metabolite of pravastatin [extracellular space] → triol metabolite of pravastatin [cytoplasm] | several | - | - | -

Subsystem: Drug metabolism